bin_148 (David-Lee86/min-com-choc): heme b biosynthesis I (aerobic)
Organism: an organism or community that the file does not name
4 reactions and 4 genes.

1. Uroporphyrinogen-III carboxy-lyase
   uroporphyrinogen-III + 4 H+ → coproporphyrinogen III + 4 CO2  (cytosol)
   Genes: bin_148_contig4_26168_27121_-

2. Coproporphyrinogen:oxygen oxidoreductase(decarboxylating)
   coproporphyrinogen III + dioxygen + 2 H+ → protoporphyrinogen IX + 2 CO2 + 2 H2O  (cytosol)
   Genes: (bin_148_contig6_273545_273970_+) or (bin_148_contig6_274018_274458_+)

3. Protoporphyrinogen-IX:oxygen oxidoreductase
   protoporphyrinogen IX + 3 dioxygen → protoporphyrin IX + 3 hydrogen peroxide  (cytosol)

4. Protoporphyrin ferro-lyase
   protoporphyrin IX + Fe2+ → protoheme + 2 H+  (cytosol)
   Genes: bin_148_contig4_234423_235460_+